One subsystem of The Consensus Genome-Scale Metabolic Model of Yeast (hongzhonglu/yeast_GEM_multi_omics_analysis), a genome-scale metabolic model of Saccharomyces cerevisiae S288C: 572 reactions and 41 genes (part 4 of 4).

- CDP-diacylglycerol (1-18:0, 2-16:1) + phosphatidylglycerol (1-16:0, 2-18:1) -> H+ + CMP + cardiolipin (1-18:0, 2-16:1, 3-16:0, 4-18:1) in the mitochondrial membrane. CL synthase (1-18:0, 2-16:1, 3-16:0, 4-18:1), mitochondrial membrane (EC 2.7.8.41), encoded by CRD1.
- H2O + cardiolipin (1-18:0, 2-16:1, 3-16:0, 4-18:1) -> H+ + monolysocardiolipin (2-16:1, 3-16:0, 4-18:1) + stearate in the mitochondrial membrane. CL (1-18:0, 2-16:1, 3-16:0, 4-18:1) phospholipase (1-position), mitochondrial membrane (EC 3.5.1.-), encoded by CLD1.
- H2O + cardiolipin (1-18:0, 2-16:1, 3-16:0, 4-18:1) -> H+ + palmitate + monolysocardiolipin (1-18:0, 2-16:1, 4-18:1) in the mitochondrial membrane. CL (1-18:0, 2-16:1, 3-16:0, 4-18:1) phospholipase (3-position), mitochondrial membrane (EC 3.5.1.-), encoded by CLD1.
- CDP-diacylglycerol (1-18:1, 2-16:1) + phosphatidylglycerol (1-16:0, 2-18:1) -> H+ + CMP + cardiolipin (1-18:1, 2-16:1, 3-16:0, 4-18:1) in the mitochondrial membrane. CL synthase (1-18:1, 2-16:1, 3-16:0, 4-18:1), mitochondrial membrane (EC 2.7.8.41), encoded by CRD1.
- CDP-diacylglycerol (1-16:0, 2-18:1) + phosphatidylglycerol (1-16:0, 2-18:1) -> H+ + CMP + cardiolipin (1-16:0, 2-18:1, 3-16:0, 4-18:1) in the mitochondrial membrane. CL synthase (1-16:0, 2-18:1, 3-16:0, 4-18:1), mitochondrial membrane (EC 2.7.8.41), encoded by CRD1.
- H2O + cardiolipin (1-16:0, 2-18:1, 3-16:0, 4-18:1) -> H+ + palmitate + monolysocardiolipin (2-18:1, 3-16:0, 4-18:1) in the mitochondrial membrane. CL (1-16:0, 2-18:1, 3-16:0, 4-18:1) phospholipase (1-position), mitochondrial membrane (EC 3.5.1.-), encoded by CLD1.
- H2O + cardiolipin (1-16:0, 2-18:1, 3-16:0, 4-18:1) -> H+ + palmitate + monolysocardiolipin (1-16:0, 2-18:1, 4-18:1) in the mitochondrial membrane. CL (1-16:0, 2-18:1, 3-16:0, 4-18:1) phospholipase (3-position), mitochondrial membrane (EC 3.5.1.-), encoded by CLD1.
- CDP-diacylglycerol (1-16:1, 2-18:1) + phosphatidylglycerol (1-16:0, 2-18:1) -> H+ + CMP + cardiolipin (1-16:1, 2-18:1, 3-16:0, 4-18:1) in the mitochondrial membrane. CL synthase (1-16:1, 2-18:1, 3-16:0, 4-18:1), mitochondrial membrane (EC 2.7.8.41), encoded by CRD1.
- H2O + phosphatidylglycerol (1-16:0, 2-18:1) -> H+ + glycerol 3-phosphate + diglyceride (1-16:0, 2-18:1) in the mitochondrial membrane. PG phospholipase C (1-16:0, 2-18:1), mitochondrial membrane (EC 3.1.4.-), encoded by PGC1.
- CDP-diacylglycerol (1-16:1, 2-18:1) + glycerol 3-phosphate -> H+ + CMP + 3-(3-sn-phosphatidyl)-sn-glycerol 1-phosphate (1-16:1, 2-18:1) in the mitochondrial membrane. phosphatidylglycerolphosphate synthase (1-16:1, 2-18:1), mitochondrial membrane (EC 2.7.8.5), encoded by PGS1.
- 3-(3-sn-phosphatidyl)-sn-glycerol 1-phosphate (1-16:1, 2-18:1) + H2O -> phosphate + phosphatidylglycerol (1-16:1, 2-18:1) in the mitochondrial membrane. PGP phosphatase (1-16:1, 2-18:1), mitochondrial membrane (EC 3.1.3.27), encoded by GEP4.
- CDP-diacylglycerol (1-16:0, 2-16:1) + phosphatidylglycerol (1-16:1, 2-18:1) -> H+ + CMP + cardiolipin (1-16:0, 2-16:1, 3-16:1, 4-18:1) in the mitochondrial membrane. CL synthase (1-16:0, 2-16:1, 3-16:1, 4-18:1), mitochondrial membrane (EC 2.7.8.41), encoded by CRD1.
- CDP-diacylglycerol (1-16:1, 2-16:1) + phosphatidylglycerol (1-16:1, 2-18:1) -> H+ + CMP + cardiolipin (1-16:1, 2-16:1, 3-16:1, 4-18:1) in the mitochondrial membrane. CL synthase (1-16:1, 2-16:1, 3-16:1, 4-18:1), mitochondrial membrane (EC 2.7.8.41), encoded by CRD1.
- CDP-diacylglycerol (1-18:0, 2-16:1) + phosphatidylglycerol (1-16:1, 2-18:1) -> H+ + CMP + cardiolipin (1-18:0, 2-16:1, 3-16:1, 4-18:1) in the mitochondrial membrane. CL synthase (1-18:0, 2-16:1, 3-16:1, 4-18:1), mitochondrial membrane (EC 2.7.8.41), encoded by CRD1.
- CDP-diacylglycerol (1-18:1, 2-16:1) + phosphatidylglycerol (1-16:1, 2-18:1) -> H+ + CMP + cardiolipin (1-18:1, 2-16:1, 3-16:1, 4-18:1) in the mitochondrial membrane. CL synthase (1-18:1, 2-16:1, 3-16:1, 4-18:1), mitochondrial membrane (EC 2.7.8.41), encoded by CRD1.
- CDP-diacylglycerol (1-16:0, 2-18:1) + phosphatidylglycerol (1-16:1, 2-18:1) -> H+ + CMP + cardiolipin (1-16:0, 2-18:1, 3-16:1, 4-18:1) in the mitochondrial membrane. CL synthase (1-16:0, 2-18:1, 3-16:1, 4-18:1), mitochondrial membrane (EC 2.7.8.41), encoded by CRD1.
- CDP-diacylglycerol (1-16:1, 2-18:1) + phosphatidylglycerol (1-16:1, 2-18:1) -> H+ + CMP + cardiolipin (1-16:1, 2-18:1, 3-16:1, 4-18:1) in the mitochondrial membrane. CL synthase (1-16:1, 2-18:1, 3-16:1, 4-18:1), mitochondrial membrane (EC 2.7.8.41), encoded by CRD1.
- H2O + phosphatidylglycerol (1-16:1, 2-18:1) -> H+ + glycerol 3-phosphate + diglyceride (1-16:1, 2-18:1) in the mitochondrial membrane. PG phospholipase C (1-16:1, 2-18:1), mitochondrial membrane (EC 3.1.4.-), encoded by PGC1.
- CTP + H+ + phosphatidate (1-16:1, 2-16:1) <-> diphosphate + CDP-diacylglycerol (1-16:1, 2-16:1) in the mitochondrial membrane. CDP-diacylglycerol synthase (1-16:1, 2-16:1), mitochondrial membrane (EC 2.7.7.41), encoded by CDS1.
- CTP + H+ + phosphatidate (1-18:0, 2-16:1) <-> diphosphate + CDP-diacylglycerol (1-18:0, 2-16:1) in the mitochondrial membrane. CDP-diacylglycerol synthase (1-18:0, 2-16:1), mitochondrial membrane (EC 2.7.7.41), encoded by CDS1.
- CTP + H+ + phosphatidate (1-18:1, 2-16:1) <-> diphosphate + CDP-diacylglycerol (1-18:1, 2-16:1) in the mitochondrial membrane. CDP-diacylglycerol synthase (1-18:1, 2-16:1), mitochondrial membrane (EC 2.7.7.41), encoded by CDS1.
- CTP + H+ + phosphatidate (1-16:0, 2-18:1) <-> diphosphate + CDP-diacylglycerol (1-16:0, 2-18:1) in the mitochondrial membrane. CDP-diacylglycerol synthase (1-16:0, 2-18:1), mitochondrial membrane (EC 2.7.7.41), encoded by CDS1.
- CTP + H+ + phosphatidate (1-16:1, 2-18:1) <-> diphosphate + CDP-diacylglycerol (1-16:1, 2-18:1) in the mitochondrial membrane. CDP-diacylglycerol synthase (1-16:1, 2-18:1), mitochondrial membrane (EC 2.7.7.41), encoded by CDS1.
- H+ + phosphatidyl-L-serine (1-16:0, 2-16:1) -> CO2 + phosphatidylethanolamine (1-16:0, 2-16:1) in the mitochondrial membrane. PS decarboxylase (1-16:0, 2-16:1), mitochondrial membrane (EC 4.1.1.65), encoded by PSD1.
- H+ + phosphatidyl-L-serine (1-16:1, 2-16:1) -> CO2 + phosphatidylethanolamine (1-16:1, 2-16:1) in the mitochondrial membrane. PS decarboxylase (1-16:1, 2-16:1), mitochondrial membrane (EC 4.1.1.65), encoded by PSD1.
- H+ + phosphatidyl-L-serine (1-18:0, 2-16:1) -> CO2 + phosphatidylethanolamine (1-18:0, 2-16:1) in the mitochondrial membrane. PS decarboxylase (1-18:0, 2-16:1), mitochondrial membrane (EC 4.1.1.65), encoded by PSD1.
- H+ + phosphatidyl-L-serine (1-18:1, 2-16:1) -> CO2 + phosphatidylethanolamine (1-18:1, 2-16:1) in the mitochondrial membrane. PS decarboxylase (1-18:1, 2-16:1), mitochondrial membrane (EC 4.1.1.65), encoded by PSD1.
- H+ + phosphatidyl-L-serine (1-16:0, 2-18:1) -> CO2 + phosphatidylethanolamine (1-16:0, 2-18:1) in the mitochondrial membrane. PS decarboxylase (1-16:0, 2-18:1), mitochondrial membrane (EC 4.1.1.65), encoded by PSD1.
- H+ + phosphatidyl-L-serine (1-16:1, 2-18:1) -> CO2 + phosphatidylethanolamine (1-16:1, 2-18:1) in the mitochondrial membrane. PS decarboxylase (1-16:1, 2-18:1), mitochondrial membrane (EC 4.1.1.65), encoded by PSD1.
- H+ + phosphatidyl-L-serine (1-18:0, 2-18:1) -> CO2 + phosphatidylethanolamine (1-18:0, 2-18:1) in the mitochondrial membrane. PS decarboxylase (1-18:0, 2-18:1), mitochondrial membrane (EC 4.1.1.65), encoded by PSD1.
- H+ + phosphatidyl-L-serine (1-18:1, 2-18:1) -> CO2 + phosphatidylethanolamine (1-18:1, 2-18:1) in the mitochondrial membrane. PS decarboxylase (1-18:1, 2-18:1), mitochondrial membrane (EC 4.1.1.65), encoded by PSD1.
- phosphatidyl-L-serine (1-16:0, 2-16:1) + H+ -> CO2 + phosphatidylethanolamine (1-16:0, 2-16:1) in the Golgi membrane. PS decarboxylase (1-16:0, 2-16:1), Golgi membrane (EC 4.1.1.65), encoded by PSD2.
- H+ + phosphatidyl-L-serine (1-16:1, 2-16:1) -> CO2 + phosphatidylethanolamine (1-16:1, 2-16:1) in the Golgi membrane. PS decarboxylase (1-16:1, 2-16:1), Golgi membrane (EC 4.1.1.65), encoded by PSD2.
- H+ + phosphatidyl-L-serine (1-18:0, 2-16:1) -> CO2 + phosphatidylethanolamine (1-18:0, 2-16:1) in the Golgi membrane. PS decarboxylase (1-18:0, 2-16:1), Golgi membrane (EC 4.1.1.65), encoded by PSD2.
- H+ + phosphatidyl-L-serine (1-18:1, 2-16:1) -> CO2 + phosphatidylethanolamine (1-18:1, 2-16:1) in the Golgi membrane. PS decarboxylase (1-18:1, 2-16:1), Golgi membrane (EC 4.1.1.65), encoded by PSD2.
- H+ + phosphatidyl-L-serine (1-16:0, 2-18:1) -> CO2 + phosphatidylethanolamine (1-16:0, 2-18:1) in the Golgi membrane. PS decarboxylase (1-16:0, 2-18:1), Golgi membrane (EC 4.1.1.65), encoded by PSD2.
- H+ + phosphatidyl-L-serine (1-16:1, 2-18:1) -> CO2 + phosphatidylethanolamine (1-16:1, 2-18:1) in the Golgi membrane. PS decarboxylase (1-16:1, 2-18:1), Golgi membrane (EC 4.1.1.65), encoded by PSD2.
- H+ + phosphatidyl-L-serine (1-18:0, 2-18:1) -> CO2 + phosphatidylethanolamine (1-18:0, 2-18:1) in the Golgi membrane. PS decarboxylase (1-18:0, 2-18:1), Golgi membrane (EC 4.1.1.65), encoded by PSD2.
- H+ + phosphatidyl-L-serine (1-18:1, 2-18:1) -> CO2 + phosphatidylethanolamine (1-18:1, 2-18:1) in the Golgi membrane. PS decarboxylase (1-18:1, 2-18:1), Golgi membrane (EC 4.1.1.65), encoded by PSD2.
- phosphatidyl-L-serine (1-16:0, 2-16:1) + H+ -> CO2 + phosphatidylethanolamine (1-16:0, 2-16:1) in the vacuolar membrane. PS decarboxylase (1-16:0, 2-16:1), vacuolar membrane (EC 4.1.1.65), encoded by PSD2.
- H+ + phosphatidyl-L-serine (1-16:1, 2-16:1) -> CO2 + phosphatidylethanolamine (1-16:1, 2-16:1) in the vacuolar membrane. PS decarboxylase (1-16:1, 2-16:1), vacuolar membrane (EC 4.1.1.65), encoded by PSD2.
- H+ + phosphatidyl-L-serine (1-18:0, 2-16:1) -> CO2 + phosphatidylethanolamine (1-18:0, 2-16:1) in the vacuolar membrane. PS decarboxylase (1-18:0, 2-16:1), vacuolar membrane (EC 4.1.1.65), encoded by PSD2.
- H+ + phosphatidyl-L-serine (1-18:1, 2-16:1) -> CO2 + phosphatidylethanolamine (1-18:1, 2-16:1) in the vacuolar membrane. PS decarboxylase (1-18:1, 2-16:1), vacuolar membrane (EC 4.1.1.65), encoded by PSD2.
- H+ + phosphatidyl-L-serine (1-16:0, 2-18:1) -> CO2 + phosphatidylethanolamine (1-16:0, 2-18:1) in the vacuolar membrane. PS decarboxylase (1-16:0, 2-18:1), vacuolar membrane (EC 4.1.1.65), encoded by PSD2.
- H+ + phosphatidyl-L-serine (1-16:1, 2-18:1) -> CO2 + phosphatidylethanolamine (1-16:1, 2-18:1) in the vacuolar membrane. PS decarboxylase (1-16:1, 2-18:1), vacuolar membrane (EC 4.1.1.65), encoded by PSD2.
- H+ + phosphatidyl-L-serine (1-18:0, 2-18:1) -> CO2 + phosphatidylethanolamine (1-18:0, 2-18:1) in the vacuolar membrane. PS decarboxylase (1-18:0, 2-18:1), vacuolar membrane (EC 4.1.1.65), encoded by PSD2.
- H+ + phosphatidyl-L-serine (1-18:1, 2-18:1) -> CO2 + phosphatidylethanolamine (1-18:1, 2-18:1) in the vacuolar membrane. PS decarboxylase (1-18:1, 2-18:1), vacuolar membrane (EC 4.1.1.65), encoded by PSD2.
- phosphatidylcholine (1-16:0, 2-16:1) + H2O -> H+ + 1-acylglycerophosphocholine (16:0) + palmitoleate in the cell envelope. PC phospholipase B (1-16:0, 2-16:1), cell envelope (EC 3.1.1.5), encoded by PLB1.
- H2O + 1-acylglycerophosphocholine (16:0) -> H+ + sn-glycero-3-phosphocholine + palmitate in the cell envelope. LPC phospholipase B (16:0), cell envelope (EC 3.1.1.5), encoded by PLB1.
- H2O + phosphatidylcholine (1-16:1, 2-16:1) -> H+ + palmitoleate + 1-acylglycerophosphocholine (16:1) in the cell envelope. PC phospholipase B (1-16:1, 2-16:1), cell envelope (EC 3.1.1.5), encoded by PLB1.
- H2O + 1-acylglycerophosphocholine (16:1) -> H+ + sn-glycero-3-phosphocholine + palmitoleate in the cell envelope. LPC phospholipase B (16:1), cell envelope (EC 3.1.1.5), encoded by PLB1.
- H2O + phosphatidylcholine (1-18:0, 2-16:1) -> H+ + palmitoleate + 1-acylglycerophosphocholine (18:0) in the cell envelope. PC phospholipase B (1-18:0, 2-16:1), cell envelope (EC 3.1.1.5), encoded by PLB1.
- H2O + 1-acylglycerophosphocholine (18:0) -> H+ + sn-glycero-3-phosphocholine + stearate in the cell envelope. LPC phospholipase B (18:0), cell envelope (EC 3.1.1.5), encoded by PLB1.
- H2O + phosphatidylcholine (1-18:1, 2-16:1) -> H+ + palmitoleate + 1-acylglycerophosphocholine (18:1) in the cell envelope. PC phospholipase B (1-18:1, 2-16:1), cell envelope (EC 3.1.1.5), encoded by PLB1.
- H2O + 1-acylglycerophosphocholine (18:1) -> H+ + sn-glycero-3-phosphocholine + oleate in the cell envelope. LPC phospholipase B (18:1), cell envelope (EC 3.1.1.5), encoded by PLB1.
- H2O + phosphatidylcholine (1-16:0, 2-18:1) -> H+ + 1-acylglycerophosphocholine (16:0) + oleate in the cell envelope. PC phospholipase B (1-16:0, 2-18:1), cell envelope (EC 3.1.1.5), encoded by PLB1.
- H2O + phosphatidylcholine (1-16:1, 2-18:1) -> H+ + 1-acylglycerophosphocholine (16:1) + oleate in the cell envelope. PC phospholipase B (1-16:1, 2-18:1), cell envelope (EC 3.1.1.5), encoded by PLB1.
- H2O + phosphatidylcholine (1-18:0, 2-18:1) -> H+ + 1-acylglycerophosphocholine (18:0) + oleate in the cell envelope. PC phospholipase B (1-18:0, 2-18:1), cell envelope (EC 3.1.1.5), encoded by PLB1.
- H2O + phosphatidylcholine (1-18:1, 2-18:1) -> H+ + 1-acylglycerophosphocholine (18:1) + oleate in the cell envelope. PC phospholipase B (1-18:1, 2-18:1), cell envelope (EC 3.1.1.5), encoded by PLB1.
- H2O + phosphatidylethanolamine (1-16:0, 2-16:1) -> H+ + palmitoleate + 1-acylglycerophosphoethanolamine (16:0) in the cell envelope. PE phospholipase B (1-16:0, 2-16:1), cell envelope (EC 3.1.1.5), encoded by PLB2 or PLB1.
- H2O + 1-acylglycerophosphoethanolamine (16:0) -> H+ + palmitate + sn-glycero-3-phosphoethanolamine in the cell envelope. LPE phospholipase B (16:0), cell envelope (EC 3.1.1.5), encoded by PLB2 or PLB1.
- H2O + phosphatidylethanolamine (1-16:1, 2-16:1) -> H+ + palmitoleate + 1-acylglycerophosphoethanolamine (16:1) in the cell envelope. PE phospholipase B (1-16:1, 2-16:1), cell envelope (EC 3.1.1.5), encoded by PLB2 or PLB1.
- H2O + 1-acylglycerophosphoethanolamine (16:1) -> H+ + palmitoleate + sn-glycero-3-phosphoethanolamine in the cell envelope. LPE phospholipase B (16:1), cell envelope (EC 3.1.1.5), encoded by PLB2 or PLB1.
- H2O + phosphatidylethanolamine (1-18:0, 2-16:1) -> H+ + palmitoleate + 1-acylglycerophosphoethanolamine (18:0) in the cell envelope. PE phospholipase B (1-18:0, 2-16:1), cell envelope (EC 3.1.1.5), encoded by PLB2 or PLB1.
- H2O + 1-acylglycerophosphoethanolamine (18:0) -> H+ + stearate + sn-glycero-3-phosphoethanolamine in the cell envelope. LPE phospholipase B (18:0), cell envelope (EC 3.1.1.5), encoded by PLB2 or PLB1.
- H2O + phosphatidylethanolamine (1-18:1, 2-16:1) -> H+ + palmitoleate + 1-acylglycerophosphoethanolamine (18:1) in the cell envelope. PE phospholipase B (1-18:1, 2-16:1), cell envelope (EC 3.1.1.5), encoded by PLB2 or PLB1.
- H2O + 1-acylglycerophosphoethanolamine (18:1) -> H+ + oleate + sn-glycero-3-phosphoethanolamine in the cell envelope. LPE phospholipase B (18:1), cell envelope (EC 3.1.1.5), encoded by PLB2 or PLB1.
- H2O + phosphatidylethanolamine (1-16:0, 2-18:1) -> H+ + oleate + 1-acylglycerophosphoethanolamine (16:0) in the cell envelope. PE phospholipase B (1-16:0, 2-18:1), cell envelope (EC 3.1.1.5), encoded by PLB2 or PLB1.
- H2O + phosphatidylethanolamine (1-16:1, 2-18:1) -> H+ + oleate + 1-acylglycerophosphoethanolamine (16:1) in the cell envelope. PE phospholipase B (1-16:1, 2-18:1), cell envelope (EC 3.1.1.5), encoded by PLB2 or PLB1.
- H2O + phosphatidylethanolamine (1-18:0, 2-18:1) -> H+ + oleate + 1-acylglycerophosphoethanolamine (18:0) in the cell envelope. PE phospholipase B (1-18:0, 2-18:1), cell envelope (EC 3.1.1.5), encoded by PLB2 or PLB1.
- H2O + phosphatidylethanolamine (1-18:1, 2-18:1) -> H+ + oleate + 1-acylglycerophosphoethanolamine (18:1) in the cell envelope. PE phospholipase B (1-18:1, 2-18:1), cell envelope (EC 3.1.1.5), encoded by PLB2 or PLB1.
- H2O + phosphatidyl-L-serine (1-16:0, 2-16:1) -> H+ + palmitoleate + 1-acylglycerophosphoserine (16:0) in the cell envelope. PS phospholipase B (1-16:0, 2-16:1), cell envelope (EC 3.1.1.5), encoded by PLB2 or PLB3.
- H2O + 1-acylglycerophosphoserine (16:0) -> H+ + palmitate + sn-glycero-3-phosphoserine in the cell envelope. LPS phospholipase B (16:0), cell envelope (EC 3.1.1.5), encoded by PLB2 or PLB3.
- H2O + phosphatidyl-L-serine (1-16:1, 2-16:1) -> H+ + palmitoleate + 1-acylglycerophosphoserine (16:1) in the cell envelope. PS phospholipase B (1-16:1, 2-16:1), cell envelope (EC 3.1.1.5), encoded by PLB2 or PLB3.
- H2O + 1-acylglycerophosphoserine (16:1) -> H+ + palmitoleate + sn-glycero-3-phosphoserine in the cell envelope. LPS phospholipase B (16:1), cell envelope (EC 3.1.1.5), encoded by PLB2 or PLB3.
- H2O + phosphatidyl-L-serine (1-18:0, 2-16:1) -> H+ + palmitoleate + 1-acylglycerophosphoserine (18:0) in the cell envelope. PS phospholipase B (1-18:0, 2-16:1), cell envelope (EC 3.1.1.5), encoded by PLB2 or PLB3.
- H2O + 1-acylglycerophosphoserine (18:0) -> H+ + stearate + sn-glycero-3-phosphoserine in the cell envelope. LPS phospholipase B (18:0), cell envelope (EC 3.1.1.5), encoded by PLB2 or PLB3.
- H2O + phosphatidyl-L-serine (1-18:1, 2-16:1) -> H+ + palmitoleate + 1-acylglycerophosphoserine (18:1) in the cell envelope. PS phospholipase B (1-18:1, 2-16:1), cell envelope (EC 3.1.1.5), encoded by PLB2 or PLB3.
- H2O + 1-acylglycerophosphoserine (18:1) -> H+ + oleate + sn-glycero-3-phosphoserine in the cell envelope. LPS phospholipase B (18:1), cell envelope (EC 3.1.1.5), encoded by PLB2 or PLB3.
- H2O + phosphatidyl-L-serine (1-16:0, 2-18:1) -> H+ + oleate + 1-acylglycerophosphoserine (16:0) in the cell envelope. PS phospholipase B (1-16:0, 2-18:1), cell envelope (EC 3.1.1.5), encoded by PLB2 or PLB3.
- H2O + phosphatidyl-L-serine (1-16:1, 2-18:1) -> H+ + oleate + 1-acylglycerophosphoserine (16:1) in the cell envelope. PS phospholipase B (1-16:1, 2-18:1), cell envelope (EC 3.1.1.5), encoded by PLB2 or PLB3.
- H2O + phosphatidyl-L-serine (1-18:0, 2-18:1) -> H+ + oleate + 1-acylglycerophosphoserine (18:0) in the cell envelope. PS phospholipase B (1-18:0, 2-18:1), cell envelope (EC 3.1.1.5), encoded by PLB2 or PLB3.
- H2O + phosphatidyl-L-serine (1-18:1, 2-18:1) -> H+ + oleate + 1-acylglycerophosphoserine (18:1) in the cell envelope. PS phospholipase B (1-18:1, 2-18:1), cell envelope (EC 3.1.1.5), encoded by PLB2 or PLB3.
- 1-phosphatidyl-1D-myo-inositol (1-16:0, 2-16:1) + H2O -> H+ + palmitoleate + 1-acylglycerophosphoinositol (16:0) in the cell envelope. PI phospholipase B (1-16:0, 2-16:1), cell envelope (EC 3.1.1.5), encoded by PLB3.
- H2O + 1-acylglycerophosphoinositol (16:0) -> H+ + palmitate + 1-(sn-glycero-3-phospho)-1D-myo-inositol in the cell envelope. LPI phospholipase B (16:0), cell envelope (EC 3.1.1.5), encoded by PLB3.
- 1-phosphatidyl-1D-myo-inositol (1-16:1, 2-16:1) + H2O -> H+ + palmitoleate + 1-acylglycerophosphoinositol (16:1) in the cell envelope. PI phospholipase B (1-16:1, 2-16:1), cell envelope (EC 3.1.1.5), encoded by PLB3.
- H2O + 1-acylglycerophosphoinositol (16:1) -> H+ + palmitoleate + 1-(sn-glycero-3-phospho)-1D-myo-inositol in the cell envelope. LPI phospholipase B (16:1), cell envelope (EC 3.1.1.5), encoded by PLB3.
- 1-phosphatidyl-1D-myo-inositol (1-18:0, 2-16:1) + H2O -> H+ + palmitoleate + 1-acylglycerophosphoinositol (18:0) in the cell envelope. PI phospholipase B (1-18:0, 2-16:1), cell envelope (EC 3.1.1.5), encoded by PLB3.
- H2O + 1-acylglycerophosphoinositol (18:0) -> H+ + stearate + 1-(sn-glycero-3-phospho)-1D-myo-inositol in the cell envelope. LPI phospholipase B (18:0), cell envelope (EC 3.1.1.5), encoded by PLB3.
- 1-phosphatidyl-1D-myo-inositol (1-18:1, 2-16:1) + H2O -> H+ + palmitoleate + 1-acylglycerophosphoinositol (18:1) in the cell envelope. PI phospholipase B (1-18:1, 2-16:1), cell envelope (EC 3.1.1.5), encoded by PLB3.
- H2O + 1-acylglycerophosphoinositol (18:1) -> H+ + oleate + 1-(sn-glycero-3-phospho)-1D-myo-inositol in the cell envelope. LPI phospholipase B (18:1), cell envelope (EC 3.1.1.5), encoded by PLB3.
- 1-phosphatidyl-1D-myo-inositol (1-16:0, 2-18:1) + H2O -> H+ + oleate + 1-acylglycerophosphoinositol (16:0) in the cell envelope. PI phospholipase B (1-16:0, 2-18:1), cell envelope (EC 3.1.1.5), encoded by PLB3.
- 1-phosphatidyl-1D-myo-inositol (1-16:1, 2-18:1) + H2O -> H+ + oleate + 1-acylglycerophosphoinositol (16:1) in the cell envelope. PI phospholipase B (1-16:1, 2-18:1), cell envelope (EC 3.1.1.5), encoded by PLB3.
- 1-phosphatidyl-1D-myo-inositol (1-18:0, 2-18:1) + H2O -> H+ + oleate + 1-acylglycerophosphoinositol (18:0) in the cell envelope. PI phospholipase B (1-18:0, 2-18:1), cell envelope (EC 3.1.1.5), encoded by PLB3.
- 1-phosphatidyl-1D-myo-inositol (1-18:1, 2-18:1) + H2O -> H+ + oleate + 1-acylglycerophosphoinositol (18:1) in the cell envelope. PI phospholipase B (1-18:1, 2-18:1), cell envelope (EC 3.1.1.5), encoded by PLB3.
- phosphatidylcholine (1-16:0, 2-16:1) + H2O -> choline + H+ + phosphatidate (1-16:0, 2-16:1) in the cell envelope. PC phospholipase D (1-16:0, 2-16:1), cell envelope (EC 3.1.4.4), encoded by SPO14.
- H2O + phosphatidylcholine (1-16:1, 2-16:1) -> choline + H+ + phosphatidate (1-16:1, 2-16:1) in the cell envelope. PC phospholipase D (1-16:1, 2-16:1), cell envelope (EC 3.1.4.4), encoded by SPO14.
- H2O + phosphatidylcholine (1-18:0, 2-16:1) -> choline + H+ + phosphatidate (1-18:0, 2-16:1) in the cell envelope. PC phospholipase D (1-18:0, 2-16:1), cell envelope (EC 3.1.4.4), encoded by SPO14.
- H2O + phosphatidylcholine (1-18:1, 2-16:1) -> choline + H+ + phosphatidate (1-18:1, 2-16:1) in the cell envelope. PC phospholipase D (1-18:1, 2-16:1), cell envelope (EC 3.1.4.4), encoded by SPO14.
- H2O + phosphatidylcholine (1-16:0, 2-18:1) -> choline + H+ + phosphatidate (1-16:0, 2-18:1) in the cell envelope. PC phospholipase D (1-16:0, 2-18:1), cell envelope (EC 3.1.4.4), encoded by SPO14.
- H2O + phosphatidylcholine (1-16:1, 2-18:1) -> choline + H+ + phosphatidate (1-16:1, 2-18:1) in the cell envelope. PC phospholipase D (1-16:1, 2-18:1), cell envelope (EC 3.1.4.4), encoded by SPO14.
- H2O + phosphatidylcholine (1-18:0, 2-18:1) -> choline + H+ + phosphatidate (1-18:0, 2-18:1) in the cell envelope. PC phospholipase D (1-18:0, 2-18:1), cell envelope (EC 3.1.4.4), encoded by SPO14.
- H2O + phosphatidylcholine (1-18:1, 2-18:1) -> choline + H+ + phosphatidate (1-18:1, 2-18:1) in the cell envelope. PC phospholipase D (1-18:1, 2-18:1), cell envelope (EC 3.1.4.4), encoded by SPO14.
- H2O + 1,2-diacylglycerol 3-diphosphate (1-16:0, 2-16:1) -> phosphatidate (1-16:0, 2-16:1) + phosphate + H+ in the vacuolar membrane. DGPP phosphatase (1-16:0, 2-16:1), vacuolar membrane (EC 3.1.3.4, 3.1.3.81), encoded by DPP1.
- phosphatidate (1-16:0, 2-16:1) + H2O -> phosphate + diglyceride (1-16:0, 2-16:1) in the vacuolar membrane. PA phosphatase (1-16:0, 2-16:1), vacuolar membrane (EC 3.1.3.4, 3.1.3.81), encoded by DPP1.
- H2O + 1,2-diacylglycerol 3-diphosphate (1-16:1, 2-16:1) -> phosphate + phosphatidate (1-16:1, 2-16:1) + H+ in the vacuolar membrane. DGPP phosphatase (1-16:1, 2-16:1), vacuolar membrane (EC 3.1.3.4, 3.1.3.81), encoded by DPP1.
- H2O + phosphatidate (1-16:1, 2-16:1) -> phosphate + diglyceride (1-16:1, 2-16:1) in the vacuolar membrane. PA phosphatase (1-16:1, 2-16:1), vacuolar membrane (EC 3.1.3.4, 3.1.3.81), encoded by DPP1.
- H2O + 1,2-diacylglycerol 3-diphosphate (1-18:0, 2-16:1) -> phosphate + phosphatidate (1-18:0, 2-16:1) + H+ in the vacuolar membrane. DGPP phosphatase (1-18:0, 2-16:1), vacuolar membrane (EC 3.1.3.4, 3.1.3.81), encoded by DPP1.
- H2O + phosphatidate (1-18:0, 2-16:1) -> phosphate + diglyceride (1-18:0, 2-16:1) in the vacuolar membrane. PA phosphatase (1-18:0, 2-16:1), vacuolar membrane (EC 3.1.3.4, 3.1.3.81), encoded by DPP1.
- H2O + 1,2-diacylglycerol 3-diphosphate (1-18:1, 2-16:1) -> phosphate + phosphatidate (1-18:1, 2-16:1) + H+ in the vacuolar membrane. DGPP phosphatase (1-18:1, 2-16:1), vacuolar membrane (EC 3.1.3.4, 3.1.3.81), encoded by DPP1.
- H2O + phosphatidate (1-18:1, 2-16:1) -> phosphate + diglyceride (1-18:1, 2-16:1) in the vacuolar membrane. PA phosphatase (1-18:1, 2-16:1), vacuolar membrane (EC 3.1.3.4, 3.1.3.81), encoded by DPP1.
- H2O + 1,2-diacylglycerol 3-diphosphate (1-16:0, 2-18:1) -> phosphate + phosphatidate (1-16:0, 2-18:1) + H+ in the vacuolar membrane. DGPP phosphatase (1-16:0, 2-18:1), vacuolar membrane (EC 3.1.3.4, 3.1.3.81), encoded by DPP1.
- H2O + phosphatidate (1-16:0, 2-18:1) -> phosphate + diglyceride (1-16:0, 2-18:1) in the vacuolar membrane. PA phosphatase (1-16:0, 2-18:1), vacuolar membrane (EC 3.1.3.4, 3.1.3.81), encoded by DPP1.
- H2O + 1,2-diacylglycerol 3-diphosphate (1-16:1, 2-18:1) -> phosphate + phosphatidate (1-16:1, 2-18:1) + H+ in the vacuolar membrane. DGPP phosphatase (1-16:1, 2-18:1), vacuolar membrane (EC 3.1.3.4, 3.1.3.81), encoded by DPP1.
- H2O + phosphatidate (1-16:1, 2-18:1) -> phosphate + diglyceride (1-16:1, 2-18:1) in the vacuolar membrane. PA phosphatase (1-16:1, 2-18:1), vacuolar membrane (EC 3.1.3.4, 3.1.3.81), encoded by DPP1.
- H2O + 1,2-diacylglycerol 3-diphosphate (1-18:0, 2-18:1) -> phosphate + phosphatidate (1-18:0, 2-18:1) + H+ in the vacuolar membrane. DGPP phosphatase (1-18:0, 2-18:1), vacuolar membrane (EC 3.1.3.4, 3.1.3.81), encoded by DPP1.
- H2O + phosphatidate (1-18:0, 2-18:1) -> phosphate + diglyceride (1-18:0, 2-18:1) in the vacuolar membrane. PA phosphatase (1-18:0, 2-18:1), vacuolar membrane (EC 3.1.3.4, 3.1.3.81), encoded by DPP1.
- H2O + 1,2-diacylglycerol 3-diphosphate (1-18:1, 2-18:1) -> phosphate + phosphatidate (1-18:1, 2-18:1) + H+ in the vacuolar membrane. DGPP phosphatase (1-18:1, 2-18:1), vacuolar membrane (EC 3.1.3.4, 3.1.3.81), encoded by DPP1.
- H2O + phosphatidate (1-18:1, 2-18:1) -> phosphate + diglyceride (1-18:1, 2-18:1) in the vacuolar membrane. PA phosphatase (1-18:1, 2-18:1), vacuolar membrane (EC 3.1.3.4, 3.1.3.81), encoded by DPP1.
- H2O + 1-acyl-sn-glycerol 3-phosphate (16:0) -> phosphate + 1-monoglyceride (16:0) in the vacuolar membrane. lysoPA phosphatase (16:0), vacuolar membrane (EC 3.1.3.4, 3.1.3.81), encoded by DPP1.
- H2O + 1-acyl-sn-glycerol 3-phosphate (16:1) -> phosphate + 1-monoglyceride (16:1) in the vacuolar membrane. lysoPA phosphatase (16:1), vacuolar membrane (EC 3.1.3.4, 3.1.3.81), encoded by DPP1.
- H2O + 1-acyl-sn-glycerol 3-phosphate (18:0) -> phosphate + 1-monoglyceride (18:0) in the vacuolar membrane. lysoPA phosphatase (18:0), vacuolar membrane (EC 3.1.3.4, 3.1.3.81), encoded by DPP1.
- H2O + 1-acyl-sn-glycerol 3-phosphate (18:1) -> phosphate + 1-monoglyceride (18:1) in the vacuolar membrane. lysoPA phosphatase (18:1), vacuolar membrane (EC 3.1.3.4, 3.1.3.81), encoded by DPP1.
- triglyceride (1-16:0, 2-16:1, 3-16:0) + H2O -> H+ + palmitate + diglyceride (1-16:0, 2-16:1) in the lipid particle. TAG lipase (1-16:0, 2-16:1, 3-16:0), lipid particle (EC 3.1.1.-, 3.1.1.3), encoded by LDH1 or TGL4 or TGL3 or TGL5 or ATG15.
- triglyceride (1-16:0, 2-16:1, 3-16:1) + H2O -> H+ + palmitoleate + diglyceride (1-16:0, 2-16:1) in the lipid particle. TAG lipase (1-16:0, 2-16:1, 3-16:1), lipid particle (EC 3.1.1.-, 3.1.1.3), encoded by LDH1 or TGL4 or TGL3 or TGL5.
- triglyceride (1-16:0, 2-16:1, 3-18:0) + H2O -> H+ + stearate + diglyceride (1-16:0, 2-16:1) in the lipid particle. TAG lipase (1-16:0, 2-16:1, 3-18:0), lipid particle (EC 3.1.1.-, 3.1.1.3), encoded by LDH1 or TGL4 or TGL3 or TGL5.
- triglyceride (1-16:0, 2-16:1, 3-18:1) + H2O -> H+ + oleate + diglyceride (1-16:0, 2-16:1) in the lipid particle. TAG lipase (1-16:0, 2-16:1, 3-18:1), lipid particle (EC 3.1.1.-, 3.1.1.3), encoded by LDH1 or TGL4 or TGL3 or TGL5.
- triglyceride (1-16:1, 2-16:1, 3-16:0) + H2O -> H+ + palmitate + diglyceride (1-16:1, 2-16:1) in the lipid particle. TAG lipase (1-16:1, 2-16:1, 3-16:0), lipid particle (EC 3.1.1.-, 3.1.1.3), encoded by LDH1 or TGL4 or TGL3 or TGL5.
- triglyceride (1-16:1, 2-16:1, 3-16:1) + H2O -> H+ + palmitoleate + diglyceride (1-16:1, 2-16:1) in the lipid particle. TAG lipase (1-16:1, 2-16:1, 3-16:1), lipid particle (EC 3.1.1.-, 3.1.1.3), encoded by LDH1 or TGL4 or TGL3 or TGL5.
- triglyceride (1-16:1, 2-16:1, 3-18:0) + H2O -> H+ + stearate + diglyceride (1-16:1, 2-16:1) in the lipid particle. TAG lipase (1-16:1, 2-16:1, 3-18:0), lipid particle (EC 3.1.1.-, 3.1.1.3), encoded by LDH1 or TGL4 or TGL3 or TGL5.
- triglyceride (1-16:1, 2-16:1, 3-18:1) + H2O -> H+ + oleate + diglyceride (1-16:1, 2-16:1) in the lipid particle. TAG lipase (1-16:1, 2-16:1, 3-18:1), lipid particle (EC 3.1.1.-, 3.1.1.3), encoded by LDH1 or TGL4 or TGL3 or TGL5.
- triglyceride (1-18:0, 2-16:1, 3-16:0) + H2O -> H+ + palmitate + diglyceride (1-18:0, 2-16:1) in the lipid particle. TAG lipase (1-18:0, 2-16:1, 3-16:0), lipid particle (EC 3.1.1.-, 3.1.1.3), encoded by LDH1 or TGL4 or TGL3 or TGL5.
- triglyceride (1-18:0, 2-16:1, 3-16:1) + H2O -> H+ + palmitoleate + diglyceride (1-18:0, 2-16:1) in the lipid particle. TAG lipase (1-18:0, 2-16:1, 3-16:1), lipid particle (EC 3.1.1.-, 3.1.1.3), encoded by LDH1 or TGL4 or TGL3 or TGL5.
- triglyceride (1-18:0, 2-16:1, 3-18:0) + H2O -> H+ + stearate + diglyceride (1-18:0, 2-16:1) in the lipid particle. TAG lipase (1-18:0, 2-16:1, 3-18:0), lipid particle (EC 3.1.1.-, 3.1.1.3), encoded by LDH1 or TGL4 or TGL3 or TGL5.
- triglyceride (1-18:0, 2-16:1, 3-18:1) + H2O -> H+ + oleate + diglyceride (1-18:0, 2-16:1) in the lipid particle. TAG lipase (1-18:0, 2-16:1, 3-18:1), lipid particle (EC 3.1.1.-, 3.1.1.3), encoded by LDH1 or TGL4 or TGL3 or TGL5.
- triglyceride (1-18:1, 2-16:1, 3-16:0) + H2O -> H+ + palmitate + diglyceride (1-18:1, 2-16:1) in the lipid particle. TAG lipase (1-18:1, 2-16:1, 3-16:0), lipid particle (EC 3.1.1.-, 3.1.1.3), encoded by LDH1 or TGL4 or TGL3 or TGL5.
- triglyceride (1-18:1, 2-16:1, 3-16:1) + H2O -> H+ + palmitoleate + diglyceride (1-18:1, 2-16:1) in the lipid particle. TAG lipase (1-18:1, 2-16:1, 3-16:1), lipid particle (EC 3.1.1.-, 3.1.1.3), encoded by LDH1 or TGL4 or TGL3 or TGL5.
- triglyceride (1-18:1, 2-16:1, 3-18:0) + H2O -> H+ + stearate + diglyceride (1-18:1, 2-16:1) in the lipid particle. TAG lipase (1-18:1, 2-16:1, 3-18:0), lipid particle (EC 3.1.1.-, 3.1.1.3), encoded by LDH1 or TGL4 or TGL3 or TGL5.
- triglyceride (1-18:1, 2-16:1, 3-18:1) + H2O -> H+ + oleate + diglyceride (1-18:1, 2-16:1) in the lipid particle. TAG lipase (1-18:1, 2-16:1, 3-18:1), lipid particle (EC 3.1.1.-, 3.1.1.3), encoded by LDH1 or TGL4 or TGL3 or TGL5.
- triglyceride (1-16:0, 2-18:1, 3-16:0) + H2O -> H+ + palmitate + diglyceride (1-16:0, 2-18:1) in the lipid particle. TAG lipase (1-16:0, 2-18:1, 3-16:0), lipid particle (EC 3.1.1.-, 3.1.1.3), encoded by LDH1 or TGL4 or TGL3 or TGL5.
- triglyceride (1-16:0, 2-18:1, 3-16:1) + H2O -> H+ + palmitoleate + diglyceride (1-16:0, 2-18:1) in the lipid particle. TAG lipase (1-16:0, 2-18:1, 3-16:1), lipid particle (EC 3.1.1.-, 3.1.1.3), encoded by LDH1 or TGL4 or TGL3 or TGL5.
- triglyceride (1-16:0, 2-18:1, 3-18:0) + H2O -> H+ + stearate + diglyceride (1-16:0, 2-18:1) in the lipid particle. TAG lipase (1-16:0, 2-18:1, 3-18:0), lipid particle (EC 3.1.1.-, 3.1.1.3), encoded by LDH1 or TGL4 or TGL3 or TGL5.
- triglyceride (1-16:0, 2-18:1, 3-18:1) + H2O -> H+ + oleate + diglyceride (1-16:0, 2-18:1) in the lipid particle. TAG lipase (1-16:0, 2-18:1, 3-18:1), lipid particle (EC 3.1.1.-, 3.1.1.3), encoded by LDH1 or TGL4 or TGL3 or TGL5.
- triglyceride (1-16:1, 2-18:1, 3-16:0) + H2O -> H+ + palmitate + diglyceride (1-16:1, 2-18:1) in the lipid particle. TAG lipase (1-16:1, 2-18:1, 3-16:0), lipid particle (EC 3.1.1.-, 3.1.1.3), encoded by LDH1 or TGL4 or TGL3 or TGL5.
- triglyceride (1-16:1, 2-18:1, 3-16:1) + H2O -> H+ + palmitoleate + diglyceride (1-16:1, 2-18:1) in the lipid particle. TAG lipase (1-16:1, 2-18:1, 3-16:1), lipid particle (EC 3.1.1.-, 3.1.1.3), encoded by LDH1 or TGL4 or TGL3 or TGL5.
- triglyceride (1-16:1, 2-18:1, 3-18:0) + H2O -> H+ + stearate + diglyceride (1-16:1, 2-18:1) in the lipid particle. TAG lipase (1-16:1, 2-18:1, 3-18:0), lipid particle (EC 3.1.1.-, 3.1.1.3), encoded by LDH1 or TGL4 or TGL3 or TGL5.
- triglyceride (1-16:1, 2-18:1, 3-18:1) + H2O -> H+ + oleate + diglyceride (1-16:1, 2-18:1) in the lipid particle. TAG lipase (1-16:1, 2-18:1, 3-18:1), lipid particle (EC 3.1.1.-, 3.1.1.3), encoded by LDH1 or TGL4 or TGL3 or TGL5.
- triglyceride (1-18:0, 2-18:1, 3-16:0) + H2O -> H+ + palmitate + diglyceride (1-18:0, 2-18:1) in the lipid particle. TAG lipase (1-18:0, 2-18:1, 3-16:0), lipid particle (EC 3.1.1.-, 3.1.1.3), encoded by LDH1 or TGL4 or TGL3 or TGL5.
- triglyceride (1-18:0, 2-18:1, 3-16:1) + H2O -> H+ + palmitoleate + diglyceride (1-18:0, 2-18:1) in the lipid particle. TAG lipase (1-18:0, 2-18:1, 3-16:1), lipid particle (EC 3.1.1.-, 3.1.1.3), encoded by LDH1 or TGL4 or TGL3 or TGL5.
- triglyceride (1-18:0, 2-18:1, 3-18:0) + H2O -> H+ + stearate + diglyceride (1-18:0, 2-18:1) in the lipid particle. TAG lipase (1-18:0, 2-18:1, 3-18:0), lipid particle (EC 3.1.1.-, 3.1.1.3), encoded by LDH1 or TGL4 or TGL3 or TGL5.
- triglyceride (1-18:0, 2-18:1, 3-18:1) + H2O -> H+ + oleate + diglyceride (1-18:0, 2-18:1) in the lipid particle. TAG lipase (1-18:0, 2-18:1, 3-18:1), lipid particle (EC 3.1.1.-, 3.1.1.3), encoded by LDH1 or TGL4 or TGL3 or TGL5.
- triglyceride (1-18:1, 2-18:1, 3-16:0) + H2O -> H+ + palmitate + diglyceride (1-18:1, 2-18:1) in the lipid particle. TAG lipase (1-18:1, 2-18:1, 3-16:0), lipid particle (EC 3.1.1.-, 3.1.1.3), encoded by LDH1 or TGL4 or TGL3 or TGL5.
- triglyceride (1-18:1, 2-18:1, 3-16:1) + H2O -> H+ + palmitoleate + diglyceride (1-18:1, 2-18:1) in the lipid particle. TAG lipase (1-18:1, 2-18:1, 3-16:1), lipid particle (EC 3.1.1.-, 3.1.1.3), encoded by LDH1 or TGL4 or TGL3 or TGL5.
- triglyceride (1-18:1, 2-18:1, 3-18:0) + H2O -> H+ + stearate + diglyceride (1-18:1, 2-18:1) in the lipid particle. TAG lipase (1-18:1, 2-18:1, 3-18:0), lipid particle (EC 3.1.1.-, 3.1.1.3), encoded by LDH1 or TGL4 or TGL3 or TGL5.
- triglyceride (1-18:1, 2-18:1, 3-18:1) + H2O -> H+ + oleate + diglyceride (1-18:1, 2-18:1) in the lipid particle. TAG lipase (1-18:1, 2-18:1, 3-18:1), lipid particle (EC 3.1.1.-, 3.1.1.3), encoded by LDH1 or TGL4 or TGL3 or TGL5.
- H2O + phosphatidylcholine (1-16:0, 2-16:1) -> H+ + palmitoleate + 1-acylglycerophosphocholine (16:0) in the lipid particle. PC phospholipase A2 (1-16:0, 2-16:1), lipid particle (EC 3.1.1.3), encoded by TGL4.
- H2O + phosphatidylcholine (1-16:1, 2-16:1) -> H+ + palmitoleate + 1-acylglycerophosphocholine (16:1) in the lipid particle. PC phospholipase A2 (1-16:1, 2-16:1), lipid particle (EC 3.1.1.3), encoded by TGL4.
- H2O + phosphatidylcholine (1-18:0, 2-16:1) -> H+ + palmitoleate + 1-acylglycerophosphocholine (18:0) in the lipid particle. PC phospholipase A2 (1-18:0, 2-16:1), lipid particle (EC 3.1.1.3), encoded by TGL4.
- H2O + phosphatidylcholine (1-18:1, 2-16:1) -> H+ + palmitoleate + 1-acylglycerophosphocholine (18:1) in the lipid particle. PC phospholipase A2 (1-18:1, 2-16:1), lipid particle (EC 3.1.1.3), encoded by TGL4.
- H2O + phosphatidylcholine (1-16:0, 2-18:1) -> H+ + oleate + 1-acylglycerophosphocholine (16:0) in the lipid particle. PC phospholipase A2 (1-16:0, 2-18:1), lipid particle (EC 3.1.1.3), encoded by TGL4.
- H2O + phosphatidylcholine (1-16:1, 2-18:1) -> H+ + oleate + 1-acylglycerophosphocholine (16:1) in the lipid particle. PC phospholipase A2 (1-16:1, 2-18:1), lipid particle (EC 3.1.1.3), encoded by TGL4.
- H2O + phosphatidylcholine (1-18:0, 2-18:1) -> H+ + oleate + 1-acylglycerophosphocholine (18:0) in the lipid particle. PC phospholipase A2 (1-18:0, 2-18:1), lipid particle (EC 3.1.1.3), encoded by TGL4.
- H2O + phosphatidylcholine (1-18:1, 2-18:1) -> H+ + oleate + 1-acylglycerophosphocholine (18:1) in the lipid particle. PC phospholipase A2 (1-18:1, 2-18:1), lipid particle (EC 3.1.1.3), encoded by TGL4.
- H2O + phosphatidylethanolamine (1-16:0, 2-16:1) -> H+ + palmitoleate + 1-acylglycerophosphoethanolamine (16:0) in the lipid particle. PE phospholipase A2 (1-16:0, 2-16:1), lipid particle (EC 3.1.1.3), encoded by TGL4.
- H2O + phosphatidylethanolamine (1-16:1, 2-16:1) -> H+ + palmitoleate + 1-acylglycerophosphoethanolamine (16:1) in the lipid particle. PE phospholipase A2 (1-16:1, 2-16:1), lipid particle (EC 3.1.1.3), encoded by TGL4.
- H2O + phosphatidylethanolamine (1-18:0, 2-16:1) -> H+ + palmitoleate + 1-acylglycerophosphoethanolamine (18:0) in the lipid particle. PE phospholipase A2 (1-18:0, 2-16:1), lipid particle (EC 3.1.1.3), encoded by TGL4.
- H2O + phosphatidylethanolamine (1-18:1, 2-16:1) -> H+ + palmitoleate + 1-acylglycerophosphoethanolamine (18:1) in the lipid particle. PE phospholipase A2 (1-18:1, 2-16:1), lipid particle (EC 3.1.1.3), encoded by TGL4.
- H2O + phosphatidylethanolamine (1-16:0, 2-18:1) -> H+ + oleate + 1-acylglycerophosphoethanolamine (16:0) in the lipid particle. PE phospholipase A2 (1-16:0, 2-18:1), lipid particle (EC 3.1.1.3), encoded by TGL4.
- H2O + phosphatidylethanolamine (1-16:1, 2-18:1) -> H+ + oleate + 1-acylglycerophosphoethanolamine (16:1) in the lipid particle. PE phospholipase A2 (1-16:1, 2-18:1), lipid particle (EC 3.1.1.3), encoded by TGL4.
- H2O + phosphatidylethanolamine (1-18:0, 2-18:1) -> H+ + oleate + 1-acylglycerophosphoethanolamine (18:0) in the lipid particle. PE phospholipase A2 (1-18:0, 2-18:1), lipid particle (EC 3.1.1.3), encoded by TGL4.
- H2O + phosphatidylethanolamine (1-18:1, 2-18:1) -> H+ + oleate + 1-acylglycerophosphoethanolamine (18:1) in the lipid particle. PE phospholipase A2 (1-18:1, 2-18:1), lipid particle (EC 3.1.1.3), encoded by TGL4.
- FAD + glycerol 3-phosphate -> dihydroxyacetone phosphate + FADH2 in the mitochondrion. glycerol-3-phosphate dehydrogenase (fad) (EC 1.1.5.3), encoded by GUT2.
- dihydroxyacetone phosphate + H+ + NADH -> glycerol 3-phosphate + NAD in the mitochondrion. glycerol-3-phosphate dehydrogenase (NAD) (EC 1.1.1.8), encoded by GPD2.

Subsystem: Glycerophospholipid metabolism